One subsystem of Mus musculus (SchroederLabWSU/ecMMU1868-TPS), a genome-scale metabolic model of Mus musculus: 45 reactions and 10 genes.

- Galactosyl Glucosyl Ceramide + Uridine-5'-Diphosphate-N-Acetyl-Alpha-D-Glucosamine => Lactotriaosylceramide + H+ + Uridine Diphosphate in the Golgi. UDP-GlcNAc:betaGal beta-1,3-N-acetylglucosaminyltransferase 5, encoded by B3gnt5.
- Lactotriaosylceramide + Uridine-5'-Diphosphate-D-Galactose => D-Glucosylceramide + H+ + Uridine Diphosphate in the Golgi. Beta galactosyltransferase, no gene assigned.
- D-Glucosylceramide + Guanosine-5'-Diphosphate-L-Fucose => Type Ih Glycolipid + GDP + H+ in the Golgi. Galactoside 2-alpha-L-fucosyltransferase 1 (EC 2.4.1.69), encoded by Fut1.
- Type Ih Glycolipid + Uridine-5'-Diphosphate-N-Acetyl-D-Galactosamine => Type Ia Glycolipid + H+ + Uridine Diphosphate in the Golgi. ABO blood group (transferase A, alpha 1-3-N-acetylgalactosaminyltransferase; transferase B, alpha 1-3-galactosyltransferase), encoded by Abo.
- Type Ia Glycolipid + Guanosine-5'-Diphosphate-L-Fucose => (Gal)2 (GalNac)1 (Glc)1 (GlcNac)1 (LFuc)2 (Cer)1 + GDP + H+ in the Golgi. Fucosyltransferase 3 (galactoside 3(4)-L-fucosyltransferase, Lewis blood group included) 1, no gene assigned.
- Type Ih Glycolipid + Uridine-5'-Diphosphate-D-Galactose => Gal-Alpha1->3(Fuc-Alpha1->2)Gal-Beta1->3GlcNac-Beta1->3LacCer + H+ + Uridine Diphosphate in the Golgi. ABO blood group (transferase A, alpha 1-3-N-acetylgalactosaminyltransferase; transferase B, alpha 1-3-galactosyltransferase), encoded by Abo.
- Gal-Alpha1->3(Fuc-Alpha1->2)Gal-Beta1->3GlcNac-Beta1->3LacCer + Guanosine-5'-Diphosphate-L-Fucose => (Gal)3 (Glc)1 (GlcNac)1 (LFuc)2 (Cer)1 + GDP + H+ in the Golgi. Fucosyltransferase 3 (galactoside 3(4)-L-fucosyltransferase, Lewis blood group included) 1, no gene assigned.
- Type Ih Glycolipid + Guanosine-5'-Diphosphate-L-Fucose => Leb Glycolipid + GDP + H+ in the Golgi. Fucosyltransferase 3 (galactoside 3(4)-L-fucosyltransferase, Lewis blood group included) 1, no gene assigned.
- Cytidine-5'-Monophosphate-N-Acetyl-Beta-Neuraminate + D-Glucosylceramide => (Gal)3 (Glc)1 (GlcNac)1 (Cer)1 + Cytidine 5'-Monophosphate + H+ in the Golgi. ST3 beta-galactoside alpha-2,3-sialyltransferase 3, encoded by St3gal3.
- (Gal)3 (Glc)1 (GlcNac)1 (Cer)1 + Guanosine-5'-Diphosphate-L-Fucose => Iv3-A-Neu5Ac,Iii4-A-Fuc-Lc4Cer + GDP + H+ in the Golgi. Fucosyltransferase 3 (galactoside 3(4)-L-fucosyltransferase, Lewis blood group included) 1, no gene assigned.
- Lactotriaosylceramide + Uridine-5'-Diphosphate-D-Galactose => Lactoneotetraosylceramide + H+ + Uridine Diphosphate in the Golgi. UDP-GlcNAc:betaGal beta-1,3-N-acetylglucosaminyltransferase 3, Golgi apparatus, encoded by B3gnt3.
- Lactoneotetraosylceramide + Uridine-5'-Diphosphate-N-Acetyl-Alpha-D-Glucosamine => N-Acetyl-D-Glucosaminyl-1,3-Beta-D-Galactosyl-1,4-N-Acetyl-Beta-D-Glucosaminyl-1,3-Beta-D-Galactosyl-1,4-Beta-D-Glucosylceramide + H+ + Uridine Diphosphate in the Golgi. UDP-GlcNAc:betaGal beta-1,3-N-acetylglucosaminyltransferase 1, encoded by B3gnt2.
- N-Acetyl-D-Glucosaminyl-1,3-Beta-D-Galactosyl-1,4-N-Acetyl-Beta-D-Glucosaminyl-1,3-Beta-D-Galactosyl-1,4-Beta-D-Glucosylceramide + Uridine-5'-Diphosphate-D-Galactose => Nlc6Cer + H+ + Uridine Diphosphate in the Golgi. UDP-GlcNAc:betaGal beta-1,3-N-acetylglucosaminyltransferase 3, Golgi apparatus, encoded by B3gnt3.
- Nlc6Cer + Uridine-5'-Diphosphate-N-Acetyl-Alpha-D-Glucosamine => Nlc7Cer + H+ + Uridine Diphosphate in the Golgi. UDP-GlcNAc:betaGal beta-1,3-N-acetylglucosaminyltransferase 1, encoded by B3gnt2.
- Nlc7Cer + Uridine-5'-Diphosphate-D-Galactose => Nlc8Cer + H+ + Uridine Diphosphate in the Golgi. UDP-GlcNAc:betaGal beta-1,3-N-acetylglucosaminyltransferase 3, Golgi apparatus, encoded by B3gnt3.
- Nlc8Cer + Guanosine-5'-Diphosphate-L-Fucose => (Gal)4 (Glc)1 (GlcNac)3 (LFuc)1 (Cer)1 + GDP + H+ in the Golgi. Alpha-(1,3)-fucosyltransferase, encoded by Fut9.
- (Gal)4 (Glc)1 (GlcNac)3 (LFuc)1 (Cer)1 + Guanosine-5'-Diphosphate-L-Fucose => (Gal)4 (Glc)1 (GlcNac)3 (LFuc)2 (Cer)1 + GDP + H+ in the Golgi. Alpha-(1,3)-fucosyltransferase, encoded by Fut9.
- (Gal)4 (Glc)1 (GlcNac)3 (LFuc)2 (Cer)1 + Guanosine-5'-Diphosphate-L-Fucose => (Gal)4 (Glc)1 (GlcNac)3 (LFuc)3 (Cer)1 + GDP + H+ in the Golgi. Alpha-(1,3)-fucosyltransferase, encoded by Fut9.
- Nlc6Cer + Guanosine-5'-Diphosphate-L-Fucose => Vi2Fuc-Nlc6 + GDP + H+ in the Golgi. Galactoside 2-alpha-L-fucosyltransferase 1, encoded by Fut1.
- Vi2Fuc-Nlc6 + Uridine-5'-Diphosphate-N-Acetyl-D-Galactosamine => (Gal)3 (GalNac)1 (Glc)1 (GlcNac)2 (LFuc)1 (Cer)1 + H+ + Uridine Diphosphate in the Golgi. ABO blood group (transferase A, alpha 1-3-N-acetylgalactosaminyltransferase; transferase B, alpha 1-3-galactosyltransferase), encoded by Abo.
- (Gal)3 (GalNac)1 (Glc)1 (GlcNac)2 (LFuc)1 (Cer)1 + Uridine-5'-Diphosphate-D-Galactose => (Gal)4 (GalNac)1 (Glc)1 (GlcNac)2 (LFuc)1 (Cer)1 + H+ + Uridine Diphosphate in the Golgi. UDP-GlcNAc:betaGal beta-1,3-N-acetylglucosaminyltransferase 3, Golgi apparatus, encoded by B3gnt3.
- (Gal)4 (GalNac)1 (Glc)1 (GlcNac)2 (LFuc)1 (Cer)1 + Guanosine-5'-Diphosphate-L-Fucose => (Gal)4 (GalNac)1 (Glc)1 (GlcNac)2 (LFuc)2 (Cer)1 + GDP + H+ in the Golgi. Galactoside 2-alpha-L-fucosyltransferase 1, encoded by Fut1.
- (Gal)4 (GalNac)1 (Glc)1 (GlcNac)2 (LFuc)2 (Cer)1 + Uridine-5'-Diphosphate-N-Acetyl-D-Galactosamine => Type Iiiab + H+ + Uridine Diphosphate in the Golgi. ABO blood group (transferase A, alpha 1-3-N-acetylgalactosaminyltransferase; transferase B, alpha 1-3-galactosyltransferase), encoded by Abo.
- Vi2Fuc-Nlc6 + Uridine-5'-Diphosphate-D-Galactose => (Gal)4 (Glc)1 (GlcNac)2 (LFuc)1 (Cer)1 + H+ + Uridine Diphosphate in the Golgi. ABO blood group (transferase A, alpha 1-3-N-acetylgalactosaminyltransferase; transferase B, alpha 1-3-galactosyltransferase), encoded by Abo.
- Vi2Fuc-Nlc6 + Guanosine-5'-Diphosphate-L-Fucose => (Gal)3 (Glc)1 (GlcNac)2 (LFuc)2 (Cer)1 + GDP + H+ in the Golgi. Alpha-(1,3)-fucosyltransferase, encoded by Fut9.
- (Gal)3 (Glc)1 (GlcNac)2 (LFuc)2 (Cer)1 + Guanosine-5'-Diphosphate-L-Fucose => (Gal)3 (Glc)1 (GlcNac)2 (LFuc)3 (Cer)1 + GDP + H+ in the Golgi. Alpha-(1,3)-fucosyltransferase, encoded by Fut9.
- Nlc6Cer + Guanosine-5'-Diphosphate-L-Fucose => V3Fuc-Nlc6Cer + GDP + H+ in the Golgi. Alpha-(1,3)-fucosyltransferase, encoded by Fut9.
- V3Fuc-Nlc6Cer + Guanosine-5'-Diphosphate-L-Fucose => V3Fuc,Iii3Fuc-Nlc6Cer + GDP + H+ in the Golgi. Alpha-(1,3)-fucosyltransferase, encoded by Fut9.
- Nlc6Cer + Guanosine-5'-Diphosphate-L-Fucose => Iii3Fuc-Nlc6Cer + GDP + H+ in the Golgi. Alpha-(1,3)-fucosyltransferase, encoded by Fut9.
- Nlc6Cer + Uridine-5'-Diphosphate-N-Acetyl-Alpha-D-Glucosamine => (Gal)3 (Glc)1 (Glcnac)3 (Cer)1 + H+ + Uridine Diphosphate in the Golgi. N-acetyllactosaminide beta-1,6-N-acetylglucosaminyl-transferase, encoded by Gcnt2.
- (Gal)3 (Glc)1 (Glcnac)3 (Cer)1 + Uridine-5'-Diphosphate-D-Galactose => I-Antigen + H+ + Uridine Diphosphate in the Golgi. UDP-GlcNAc:betaGal beta-1,3-N-acetylglucosaminyltransferase 3, Golgi apparatus, encoded by B3gnt3.
- I-Antigen + 2 Guanosine-5'-Diphosphate-L-Fucose => (Gal)4 (Glc)1 (GlcNac)3 (LFuc)2 (Cer)1 + 2 GDP + 2 H+ in the Golgi. Galactoside 2-alpha-L-fucosyltransferase 1, encoded by Fut1.
- (Gal)4 (Glc)1 (GlcNac)3 (LFuc)2 (Cer)1 + 2 Uridine-5'-Diphosphate-D-Galactose => (Gal)6 (Glc)1 (GlcNac)3 (LFuc)2 (Cer)1 + 2 H+ + 2 Uridine Diphosphate in the Golgi. ABO blood group (transferase A, alpha 1-3-N-acetylgalactosaminyltransferase; transferase B, alpha 1-3-galactosyltransferase), encoded by Abo.
- Cytidine-5'-Monophosphate-N-Acetyl-Beta-Neuraminate + Nlc6Cer => Vi3Neuac-Nlc6Cer + Cytidine 5'-Monophosphate + H+ in the Golgi. Type 2 lactosamine alpha-2,3-sialyltransferase, encoded by St3gal6.
- Lactoneotetraosylceramide + Guanosine-5'-Diphosphate-L-Fucose => Type Iih Glycolipid + GDP + H+ in the Golgi. Galactoside 2-alpha-L-fucosyltransferase 1, encoded by Fut1.
- Type Iih Glycolipid + Uridine-5'-Diphosphate-D-Galactose => (Gal)3 (Glc)1 (GlcNac)1 (LFuc)1 (Cer)1 + H+ + Uridine Diphosphate in the Golgi. ABO blood group (transferase A, alpha 1-3-N-acetylgalactosaminyltransferase; transferase B, alpha 1-3-galactosyltransferase), encoded by Abo.
- Type Iih Glycolipid + Uridine-5'-Diphosphate-N-Acetyl-D-Galactosamine => (Gal)2 (GalNac)1 (Glc)1 (GlcNac)1 (LFuc)1 (Cer)1 + H+ + Uridine Diphosphate in the Golgi. ABO blood group (transferase A, alpha 1-3-N-acetylgalactosaminyltransferase; transferase B, alpha 1-3-galactosyltransferase), encoded by Abo.
- (Gal)2 (GalNac)1 (Glc)1 (GlcNac)1 (LFuc)1 (Cer)1 + Uridine-5'-Diphosphate-D-Galactose => (Gal)3 (GalNac)1 (Glc)1 (GlcNac)1 (LFuc)1 (Cer)1 + H+ + Uridine Diphosphate in the Golgi. UDP-GlcNAc:betaGal beta-1,3-N-acetylglucosaminyltransferase 3, Golgi apparatus, encoded by B3gnt3.
- (Gal)3 (GalNac)1 (Glc)1 (GlcNac)1 (LFuc)1 (Cer)1 + Guanosine-5'-Diphosphate-L-Fucose => Type Iiih Glycolipid + GDP + H+ in the Golgi. Galactoside 2-alpha-L-fucosyltransferase 1, encoded by Fut1.
- Type Iiih Glycolipid + Uridine-5'-Diphosphate-N-Acetyl-D-Galactosamine => Type Iiia Glycolipid + H+ + Uridine Diphosphate in the Golgi. ABO blood group (transferase A, alpha 1-3-N-acetylgalactosaminyltransferase; transferase B, alpha 1-3-galactosyltransferase), encoded by Abo.
- Type Iih Glycolipid + Guanosine-5'-Diphosphate-L-Fucose => Ley Glycolipid + GDP + H+ in the Golgi. Alpha-(1,3)-fucosyltransferase, encoded by Fut9.
- Lactoneotetraosylceramide + Guanosine-5'-Diphosphate-L-Fucose => Lacto-N-Fucopentaosyl Iii Ceramide + GDP + H+ in the Golgi. Alpha-(1,3)-fucosyltransferase, encoded by Fut9.
- Cytidine-5'-Monophosphate-N-Acetyl-Beta-Neuraminate + Lactoneotetraosylceramide => Alpha-N-Acetylneuraminyl-2,3-Beta-D-Galactosyl-1,4-N-Acetyl-Beta-D-Glucosaminyl-1,3-Beta-D-Galactosyl-1,4-D-Glucosylceramide + Cytidine 5'-Monophosphate + H+ in the Golgi. Type 2 lactosamine alpha-2,3-sialyltransferase (EC 2.4.99.10), encoded by St3gal6.
- Alpha-N-Acetylneuraminyl-2,3-Beta-D-Galactosyl-1,4-N-Acetyl-Beta-D-Glucosaminyl-1,3-Beta-D-Galactosyl-1,4-D-Glucosylceramide + Guanosine-5'-Diphosphate-L-Fucose => Iv3-A-Neuac,Iii3-A-Fuc-Nlc4Cer + GDP + H+ in the Golgi. Alpha-(1,3)-fucosyltransferase, encoded by Fut9.
- Alpha-N-Acetylneuraminyl-2,3-Beta-D-Galactosyl-1,4-N-Acetyl-Beta-D-Glucosaminyl-1,3-Beta-D-Galactosyl-1,4-D-Glucosylceramide + Cytidine-5'-Monophosphate-N-Acetyl-Beta-Neuraminate => 3',8'-LD1 + Cytidine 5'-Monophosphate + H+ in the Golgi. Alpha-2,8-sialyltransferase 8E, encoded by St8sia5.

Genes: Abo, B3gnt2, B3gnt3, B3gnt5, Fut1, Fut9, Gcnt2, St3gal3, St3gal6, St8sia5

Subsystem: Blood group synthesis